Folate Metabolism in an organism or community that the file does not name
Subsystem of ModelinRefCondition_pgp183_6_9_12_c (bgoli/cbmpy-dev), a genome-scale metabolic model of an organism or community that the file does not name. It holds 12 reactions.
The model file names no subsystems; reactions are grouped by the subsystem or pathway that their identifiers have in BiGG, VMH, KEGG or MetaCyc, so a group may be only a fragment of its pathway.

reaction | equation | compartment | EC | gene rule | PMID
HPPK: 2-amino-4-hydroxy-6-hydroxymethyldihydropteridine diphosphokinase | ATP + 2-Amino-4-hydroxy-6-hydroxymethyl-7,8-dihydropteridine => H+ + AMP + 2-Amino-4-hydroxy-6-hydroxymethyl-7,8-dihydropteridine diphosphate | cytosol | - | - | -
FOLD3: dihydropteroate synthase | 2-Amino-4-hydroxy-6-hydroxymethyl-7,8-dihydropteridine diphosphate + 4-Aminobenzoate => Diphosphate + Dihydropteroate | cytosol | 2.5.1.15 | - | -
FOMETR: aminomethyltransferase | H+ + 5-Formyltetrahydrofolate <=> H2O + 5,10-Methenyltetrahydrofolate | cytosol | - | - | -
MTHFC: methenyltetrahydrofolate cyclohydrolase | H2O + 5,10-Methenyltetrahydrofolate <=> H+ + 10-Formyltetrahydrofolate | cytosol | 1.5.1.15, 3.5.4.9 | - | -
FTHFD: formyltetrahydrofolate deformylase | H2O + 10-Formyltetrahydrofolate => H+ + 5,6,7,8-Tetrahydrofolate + Formate | cytosol | 3.5.1.10 | - | -
FTHFLi: formate-tetrahydrofolate ligase | ATP + 5,6,7,8-Tetrahydrofolate + Formate => ADP + Phosphate + 10-Formyltetrahydrofolate | cytosol | 6.3.4.3 | - | -
GLYCL: Glycine Cleavage System | NAD+ + 5,6,7,8-Tetrahydrofolate + Glycine => NADH + CO2 + Ammonium + 5,10-Methylenetetrahydrofolate | cytosol | 1.4.4.2, 1.8.1.4, 2.1.2.10 | - | -
MTHFR2: 5,10-methylenetetrahydrofolate reductase (NADH) | 2 H+ + NADH + 5,10-Methylenetetrahydrofolate => NAD+ + 5-Methyltetrahydrofolate | cytosol | 1.5.1.20 | - | -
MTHFD: methylenetetrahydrofolate dehydrogenase (NADP) | NADP+ + 5,10-Methylenetetrahydrofolate => NADPH + 5,10-Methenyltetrahydrofolate | cytosol | 1.5.1.5 | - | -
MTHFD2i: methylenetetrahydrofolate dehydrogenase (NAD) | NAD+ + 5,10-Methylenetetrahydrofolate => NADH + 5,10-Methenyltetrahydrofolate | cytosol | 1.5.1.15 | - | -
THFGLUS: Tetrahydrofolate_L-glutamate gamma-ligase (ADP-forming) | ATP + L-Glutamate + 5,6,7,8-Tetrahydrofolate <=> ADP + H+ + Phosphate + Tetrahydrofolyl-[Glu](2) | cytosol | 6.3.2.17 | - | -
GCALDD: Glycolaldehyde dehydrogenase | NAD+ + H2O + Glycolaldehyde => 2 H+ + NADH + Glycolate | cytosol | 1.2.1.21 | - | -